De Novo Triacylglycerol Biosynthesis TG(14:0/20:5(5Z,8Z,11Z,14Z,17Z)/18:2(9Z,12Z)) (SMP0016857, PW017732)

Organism: Homo sapiens
Category: Metabolite Pathway / Metabolic

Summary:
A triglyceride (TG, triacylglycerol, TAG, or triacylglyceride) is an ester derived from glycerol and three fatty acids. Triglycerides are the main constituents of body fat in humans and other animals, as well as vegetable fat. They are also present in the blood to enable the bidirectional transference of adipose fat and blood glucose from the liver, and are a major component of human skin oils. (Wikipedia) De novo biosynthesis of triglycerides is also known as the phosphatidic acid pathway, and it is mainly associated with the liver and adipose tissue. All membrane-localized enzymes are coloured dark green in the image. First, dihydroxyacetone phosphate (or glycerone phosphate) from glycolysis is used by the cytosolic enzyme glycerol-3-phosphate dehydrogenase [NAD(+)] to synthesize sn-glycerol 3-phosphate. Second, the mitochondrial outer membrane enzyme glycerol-3-phosphate acyltransferase esterifies an acyl-group to the sn-1 position of sn-glycerol 3-phosphate to form 1-acyl-sn-glycerol 3-phosphate (lysophosphatidic acid or LPA). The next three steps are localized to the endoplasmic reticulum membrane. The enzyme 1-acyl-sn-glycerol-3-phosphate acyltransferase converts LPA into phosphatidic acid (1,2-diacyl-sn-glycerol 3-phosphate) by esterifying an acyl-group to the sn-2 position of the glycerol backbone. Next, magnesium-dependent phosphatidate phosphatase catalyzes the conversion of phosphatidic acid into diacylglycerol. Last, the enzyme diacylglycerol O-acyltransferase synthesizes triacylglycerol from diacylglycerol and a fatty acyl-CoA.

Proteins:
Glycerol-3-phosphate acyltransferase 1, mitochondrial (GPAM, Q9HCL2); Glycerol-3-phosphate dehydrogenase [NAD(+)], cytoplasmic (GPD1, P21695); 1-acyl-sn-glycerol-3-phosphate acyltransferase alpha (AGPAT1, Q99943); Diacylglycerol O-acyltransferase 1 (DGAT1, O75907); Phosphatidate phosphatase LPIN1 (LPIN1, Q14693)

Metabolites:
Coenzyme A; DG(14:0/20:5(5Z,8Z,11Z,14Z,17Z)/0:0); Dihydroxyacetone phosphate; Eicosapentaenoyl-CoA; Glycerol 3-phosphate; Hydrogen Ion; LPA(14:0/0:0); Linoleoyl-CoA; NAD; NADH; PA(14:0/20:5(5Z,8Z,11Z,14Z,17Z)); Phosphate; TG(14:0/20:5(5Z,8Z,11Z,14Z,17Z)/18:2(9Z,12Z)); Tetradecanoyl-CoA; Water

Steps:
1. NADH + Dihydroxyacetone phosphate + Hydrogen Ion => NAD + Glycerol 3-phosphate; catalysed by Glycerol-3-phosphate dehydrogenase [NAD(+)], cytoplasmic (GPD1)
2. Tetradecanoyl-CoA + Glycerol 3-phosphate => Coenzyme A + LPA(14:0/0:0); catalysed by Glycerol-3-phosphate acyltransferase 1, mitochondrial (GPAM)
3. Eicosapentaenoyl-CoA + LPA(14:0/0:0) => Coenzyme A + PA(14:0/20:5(5Z,8Z,11Z,14Z,17Z)); catalysed by 1-acyl-sn-glycerol-3-phosphate acyltransferase alpha (AGPAT1)
4. Water + PA(14:0/20:5(5Z,8Z,11Z,14Z,17Z)) => DG(14:0/20:5(5Z,8Z,11Z,14Z,17Z)/0:0) + Phosphate; catalysed by Phosphatidate phosphatase LPIN1 (LPIN1)
5. Linoleoyl-CoA + DG(14:0/20:5(5Z,8Z,11Z,14Z,17Z)/0:0) => Coenzyme A + TG(14:0/20:5(5Z,8Z,11Z,14Z,17Z)/18:2(9Z,12Z)); catalysed by Diacylglycerol O-acyltransferase 1 (DGAT1)

Linked pathways:
Glycolysis via Dihydroxyacetone phosphate

References:
PMID 18238778, PMID 21873652, PMID 16214399, PMID 8944226, PMID 24549054, PMID 7772607, PMID 14702039, PMID 17974005